CoA synthesis in Roseburia intestinalis
Subsystem of Roseburia_intestinalis_L1_82_kbase_refined (hzauzqy/Exogenous-Nutrients), a genome-scale metabolic model of Roseburia intestinalis. It holds 10 reactions and 6 genes.

reaction | equation | compartment | EC | gene rule | PMID
acyl-carrier protein synthase | apoprotein + CoA -> acyl carrier protein + H+ + adenosine 3,5-bismonophosphate(4-) | cytosol | 2.7.8.7 | - | -
3-methyl-2-oxobutanoate hydroxymethyltransferase | 3-methyl-2-oxobutanoate + H2O + 5,10-Methylenetetrahydrofolate -> 2-Dehydropantoate + 5,6,7,8-Tetrahydrofolate | cytosol | 2.1.2.11 | Roseburia_intestinalis_L1-82.fna_assembly.RAST.CDS.16 | -
pantothenate synthase | beta-alanine + ATP + (R)-Pantoate -> AMP + H+ + (R)-Pantothenate + Diphosphate | cytosol | 6.3.2.1 | Roseburia_intestinalis_L1-82.fna_assembly.RAST.CDS.17 | -
Pantothenate Kinase | ATP + (R)-Pantothenate -> D-4-Phosphopantothenate + ADP + H+ | cytosol | 2.7.1.33 | Roseburia_intestinalis_L1-82.fna_assembly.RAST.CDS.4020 | -
Phosphopantothenate-Cysteine Ligase | D-4-Phosphopantothenate + ATP + L-cysteine -> N-((R)-4-Phosphopantothenoyl)-L-cysteine + AMP + H+ + Diphosphate | cytosol | 6.3.2, 6.3.2.5 | Roseburia_intestinalis_L1-82.fna_assembly.RAST.CDS.3456 | -
Phosphopantothenoylcysteine Decarboxylase | N-((R)-4-Phosphopantothenoyl)-L-cysteine + H+ -> CO2 + Pantetheine 4-phosphate | cytosol | 4.1.1.36 | Roseburia_intestinalis_L1-82.fna_assembly.RAST.CDS.3456 | -
Phosphopantetheine Adenylyltransferase (Ec 2.7.7.3) | ATP + H+ + Pantetheine 4-phosphate -> Dephospho-CoA + Diphosphate | cytosol | - | Roseburia_intestinalis_L1-82.fna_assembly.RAST.CDS.1990 | -
Dephospho Coenzyme A Kinase | ATP + Dephospho-CoA -> ADP + CoA + H+ | cytosol | 2.7.1.24 | Roseburia_intestinalis_L1-82.fna_assembly.RAST.CDS.3247 | -
ATP:Pantothenate 4-Phosphotransferase | ATP + pantetheine <-> ADP + H+ + Pantetheine 4-phosphate | cytosol | - | Roseburia_intestinalis_L1-82.fna_assembly.RAST.CDS.4020 | -
(R)-4-Phosphopantothenate:L-Cysteine Ligase Ec:6.3.2.5 | D-4-Phosphopantothenate + CTP + L-cysteine -> N-((R)-4-Phosphopantothenoyl)-L-cysteine + CMP + H+ + Diphosphate | cytosol | - | Roseburia_intestinalis_L1-82.fna_assembly.RAST.CDS.3456 | -

Genes: Roseburia_intestinalis_L1-82.fna_assembly.RAST.CDS.3247, Roseburia_intestinalis_L1-82.fna_assembly.RAST.CDS.16, Roseburia_intestinalis_L1-82.fna_assembly.RAST.CDS.17, Roseburia_intestinalis_L1-82.fna_assembly.RAST.CDS.4020, Roseburia_intestinalis_L1-82.fna_assembly.RAST.CDS.3456, Roseburia_intestinalis_L1-82.fna_assembly.RAST.CDS.1990